pyrimidine deoxyribonucleotides biosynthesis from CTP in an organism or community that the file does not name
Subsystem of SRR22360830_bin.16 (ParkinsonLab/Chicken_microbiome), a genome-scale metabolic model of an organism or community that the file does not name. It holds 12 reactions and 1 gene.

1. ATP:2'-deoxy-5-hydroxymethylcytidine-5'-diphosphate phosphotransferase, EC 2.7.4.6
   ATP + 2'-Deoxy-5-hydroxymethylcytidine-5'-diphosphate ⇌ ADP + 2'-Deoxy-5-hydroxymethylcytidine-5'-triphosphate  (cytosol)
   Genes: k141_115664_563_1192
   KEGG R00139; MetaNetX MNXR106405

2. ATP:UDP phosphotransferase, EC 2.7.4.6
   ATP + UDP ⇌ ADP + UTP  (cytosol)
   Genes: k141_115664_563_1192
   KEGG R00156; MetaNetX MNXR101935

3. ATP:GDP phosphotransferase, EC 2.7.4.6
   ATP + GDP ⇌ ADP + GTP  (cytosol)
   Genes: k141_115664_563_1192
   KEGG R00330; MetaNetX MNXR96119

4. ATP:nucleoside-diphosphate phosphotransferase, EC 2.7.4.6
   ATP + NDP ⇌ ADP + NTP  (cytosol)
   Genes: k141_115664_563_1192
   KEGG R00331; MetaNetX MNXR106478

5. ATP:CDP phosphotransferase, EC 2.7.4.6
   ATP + CDP ⇌ ADP + CTP  (cytosol)
   Genes: k141_115664_563_1192
   KEGG R00570; MetaNetX MNXR101936

6. ATP:IDP phosphotransferase, EC 2.7.4.6
   ATP + IDP ⇌ ADP + ITP  (cytosol)
   Genes: k141_115664_563_1192
   KEGG R00722; MetaNetX MNXR101941

7. ATP:dADP phosphotransferase, EC 2.7.4.6
   ATP + dADP ⇌ ADP + dATP  (cytosol)
   Genes: k141_115664_563_1192
   KEGG R01137; MetaNetX MNXR101940

8. ATP:dGDP phosphotransferase, EC 2.7.4.6
   ATP + dGDP ⇌ ADP + dGTP  (cytosol)
   Genes: k141_115664_563_1192
   KEGG R01857; MetaNetX MNXR96118

9. ATP:dTDP phosphotransferase, EC 2.7.4.6
   ATP + dTDP ⇌ ADP + TTP  (cytosol)
   Genes: k141_115664_563_1192
   KEGG R02093; MetaNetX MNXR101937

10. ATP:dCDP phosphotransferase, EC 2.7.4.6
   ATP + dCDP ⇌ ADP + dCTP  (cytosol)
   Genes: k141_115664_563_1192
   KEGG R02326; MetaNetX MNXR101939

11. ATP:dUDP phosphotransferase, EC 2.7.4.6
   ATP + dUDP ⇌ ADP + dUTP  (cytosol)
   Genes: k141_115664_563_1192
   KEGG R02331; MetaNetX MNXR101938

12. ATP:dIDP phosphotransferase, EC 2.7.4.6
   ATP + dIDP ⇌ ADP + dITP  (cytosol)
   Genes: k141_115664_563_1192
   KEGG R03530; MetaNetX MNXR101934